Biotin biosynthesis in Shigella dysenteriae M131649
Subsystem of Shigella_dysenteriae_M131649_SEED_model (yw595/SEED), a genome-scale metabolic model of Shigella dysenteriae M131649. It holds 4 reactions and 5 genes.

1. 6-Carboxyhexanoyl-CoA:L-alanine C-carboxyhexanoyltransferase, EC 2.3.1.47
   L-Alanine + H+ + Pimeloyl-CoA => CoA + CO2 + 8-Amino-7-oxononanoate  (cytosol)
   Genes: peg.1940

2. S-Adenosyl-L-methionine:8-amino-7-oxononanoate aminotransferase, EC 2.6.1.62
   S-Adenosyl-L-methionine + 8-Amino-7-oxononanoate <=> 7-8-Diaminononanoate + S-Adenosyl-4-methylthio-2-oxobutanoate  (cytosol)
   Genes: peg.1942

3. 7,8-Diaminononanoate:carbon-dioxide cyclo-ligase, EC 6.3.3.3
   ATP + CO2 + 7-8-Diaminononanoate => ADP + Phosphate + 3 H+ + Dethiobiotin  (cytosol)
   Genes: (peg.1938) or (peg.5251)

4. Biotin:CoA ligase (AMP-forming), EC 6.2.1.11
   PPi + Biotinyl-5-AMP => ATP + H+ + BIOT  (cytosol)
   Genes: peg.896

Genes: peg.1940, peg.896, peg.1938, peg.5251, peg.1942